Cardiolipin Biosynthesis CL(14:0/20:2(11Z,14Z)/22:5(7Z,10Z,13Z,16Z,19Z)/16:0) (SMP0201831)

Organism: Homo sapiens
Category: Metabolic

Description:
Cardiolipin (CL) is an important component of the inner mitochondrial membrane where it constitutes about 20% of the total lipid composition. It is essential for the optimal function of numerous enzymes that are involved in mitochondrial energy metabolism (Wikipedia). Cardiolipin biosynthesis occurs mainly in the mitochondria, but there also exists an alternative synthesis route for CDP-diacylglycerol that takes place in the endoplasmic reticulum. This second route may supplement this pathway. All membrane-localized enzymes are coloured dark green in the image. First, dihydroxyacetone phosphate (or glycerone phosphate) from glycolysis is used by the cytosolic enzyme glycerol-3-phosphate dehydrogenase [NAD(+)] to synthesize sn-glycerol 3-phosphate. Second, the mitochondrial outer membrane enzyme glycerol-3-phosphate acyltransferase esterifies an acyl-group to the sn-1 position of sn-glycerol 3-phosphate to form 1-acyl-sn-glycerol 3-phosphate (lysophosphatidic acid or LPA). Third, the enzyme 1-acyl-sn-glycerol-3-phosphate acyltransferase converts LPA into phosphatidic acid (PA or 1,2-diacyl-sn-glycerol 3-phosphate) by esterifying an acyl-group to the sn-2 position of the glycerol backbone. PA is then transferred to the inner mitochondrial membrane to continue cardiolipin synthesis. Fourth, magnesium-dependent phosphatidate cytidylyltransferase catalyzes the conversion of PA into CDP-diacylglycerol. Fifth, CDP-diacylglycerol--glycerol-3-phosphate 3-phosphatidyltransferase synthesizes phosphatidylglycerophosphate (PGP). Sixth, phosphatidylglycerophosphatase and protein-tyrosine phosphatase dephosphorylates PGP to form phosphatidylglycerol (PG). Last, cardiolipin synthase catalyzes the synthesis of cardiolipin by transferring a phosphatidyl group from a second CDP-diacylglycerol to PG. It requires a divalent metal cation cofactor.

Proteins:
Glycerol-3-phosphate dehydrogenase [NAD(+)], cytoplasmic (GPD1, P21695); 1-Acyl-sn-glycerol-3-phosphate acyltransferase epsilon (AGPAT5, Q9NUQ2); Phosphatidate cytidylyltransferase 2 (CDS2, O95674); CDP-diacylglycerol--glycerol-3-phosphate 3-phosphatidyltransferase, mitochondrial (PGS1, Q32NB8); Phosphatidylglycerophosphatase and protein-tyrosine phosphatase 1 (PTPMT1, Q8WUK0); Cardiolipin synthase (CRLS1, Q9UJA2); Glycerol-3-phosphate acyltransferase

Genes in the diagram:
GPAM

Metabolites:
CDP-DG(22:5(7Z,10Z,13Z,16Z,19Z)/16:0); Coenzyme A; Cytidine monophosphate; Cytidine triphosphate; Dihydroxyacetone phosphate; Eicosadienoyl-CoA; Glycerol 3-phosphate; Hydrogen Ion; LysoPA(14:0/0:0); NAD; NADH; PA(14:0/20:2(11Z,14Z)); PG(16:0/16:0); Phosphate; Pyrophosphate; Tetradecanoyl-CoA ; Water

Reactions among these elements:
1. Dihydroxyacetone phosphate + NADH => Glycerol 3-phosphate + NAD; catalyst: Glycerol-3-phosphate dehydrogenase [NAD(+)], cytoplasmic (GPD1)
2. Tetradecanoyl-CoA  + Glycerol 3-phosphate => Coenzyme A + LysoPA(14:0/0:0); catalyst: Glycerol-3-phosphate acyltransferase (GPAM), glycerol-3-phosphate acyltransferase
3. LysoPA(14:0/0:0) + Eicosadienoyl-CoA => Coenzyme A + PA(14:0/20:2(11Z,14Z)); catalyst: 1-Acyl-sn-glycerol-3-phosphate acyltransferase epsilon

References:
PMID 16678169, PMID 21173190, PMID 22409430, PMID 18238778, PMID 16460752, PMID 24549054, PMID 7772607, PMID 14702039, PMID 17974005